(R)-cysteate degradation in an organism or community that the file does not name
Subsystem of GCA_014131695.1 (dienerlab/2026_strain_course), a genome-scale metabolic model of an organism or community that the file does not name. It holds 7 reactions and 2 genes.

1. L-Aspartate:2-oxoglutarate aminotransferase, EC 2.6.1.1, 2.6.1.57, 2.6.1.27
   2-Oxoglutarate + L-Aspartate <-> L-Glutamate + Oxaloacetate  (cytosol)
   Genes: CP036346_1_2566 or CP036346_1_834
   KEGG R00355; MetaNetX MNXR96079

2. L-Phenylalanine:2-oxoglutarate aminotransferase, EC 2.6.1.1, 2.6.1.57, 2.6.1.27
   2-Oxoglutarate + L-Phenylalanine <-> L-Glutamate + Phenylpyruvate  (cytosol)
   Genes: CP036346_1_2566 or CP036346_1_834
   MetaNetX MNXR102631

3. L-Tyrosine:2-oxoglutarate aminotransferase, EC 2.6.1.1, 2.6.1.57, 2.6.1.27
   2-Oxoglutarate + L-Tyrosine <-> L-Glutamate + p-hydroxyphenylpyruvate  (cytosol)
   Genes: CP036346_1_2566 or CP036346_1_834
   KEGG R00734; MetaNetX MNXR105000

4. L-Cysteine:2-oxoglutarate aminotransferase, EC 2.6.1.1, 2.6.1.57, 2.6.1.27
   2-Oxoglutarate + L-Cysteine <-> L-Glutamate + Mercaptopyruvate  (cytosol)
   Genes: CP036346_1_2566 or CP036346_1_834
   KEGG R00895, R00896; MetaNetX MNXR96990

5. L-Cysteate:2-oxoglutarate aminotransferase, EC 2.6.1.1, 2.6.1.57, 2.6.1.27
   2-Oxoglutarate + L-Cysteate <-> L-Glutamate + 3-Sulfopyruvate  (cytosol)
   Genes: CP036346_1_2566 or CP036346_1_834
   KEGG R02433; MetaNetX MNXR95161

6. 3-Sulfino-L-alanine:2-oxoglutarate aminotransferase, EC 2.6.1.1, 2.6.1.57, 2.6.1.27
   2-Oxoglutarate + 3-Sulfinoalanine <-> L-Glutamate + 3-Sulfinopyruvate  (cytosol)
   Genes: CP036346_1_2566 or CP036346_1_834
   KEGG R02619; MetaNetX MNXR107620

7. L-erythro-4-Hydroxyglutamate:2-oxoglutarate aminotransferase, EC 2.6.1.1, 2.6.1.57, 2.6.1.27
   2-Oxoglutarate + (2S,4R)-2-amino-4-hydroxypentanedioate <-> L-Glutamate + (2R)-2-hydroxy-4-oxopentanedioate  (cytosol)
   Genes: CP036346_1_2566 or CP036346_1_834